Folate metabolism in Enterococcus faecium UAA911
Subsystem of AGORA2 Enterococcus faecium UAA911, a genome-scale metabolic model of Enterococcus faecium UAA911, version 2.01. It holds 11 reactions and 12 genes.

- meso-2,6-Diaminoheptanedioate + H2O + NADP+ ⇌ H+ + L-2-Amino-6-oxopimelate + NADPH + Ammonium in the cytosol. Meso-diaminopimelate D-dehydrogenase (EC 1.4.1.16), encoded by 1157478.3.412.peg. MetaNetX MNXR93769.
- ATP + Dihydropteroate + L-glutamate → ADP + 7,8-Dihydrofolate + H+ + phosphate in the cytosol. dihydrofolate synthase (EC 6.3.2.12), encoded by 1157478.3.2727_11_19.peg. MetaNetX MNXR32670.
- 7,8-Dihydrofolate + NADP+ ⇌ Folate + NADPH in the cytosol. dihydrofolate reductase (EC 1.5.1.3), encoded by SMQ_RS10275 or SMQ_RS10810 or SMQ_RS07490. MetaNetX MNXR2269.
- 7,8-Dihydrofolate + H+ + NADPH ⇌ NADP+ + 5,6,7,8-Tetrahydrofolate in the cytosol. Dihydrofolate Reductase (EC 1.5.1.3), encoded by 1157478.3.1715_12.peg or 1157478.3.2300_12.peg or 1157478.3.2415_12.peg. Rhea 15012; KEGG R00939; MetaNetX MNXR97401.
- ATP + L-glutamate + 5,6,7,8-Tetrahydrofolate → ADP + H+ + phosphate + Tetrahydrofolyl-[Glu](2) in the cytosol. TetrahydrofolateL-glutamate gamma-ligase (ADP-forming) (EC 6.3.2.17), encoded by 1157478.3.2727_11_19.peg. MetaNetX MNXR82872.
- ATP + Formate + 5,6,7,8-Tetrahydrofolate → 10-Formyltetrahydrofolate + ADP + phosphate in the cytosol. Formate-Tetrahydrofolate Ligase (EC 6.3.2.17), encoded by SMQ_RS08565. MetaNetX MNXR2319.
- 10-Formyltetrahydrofolate + ATP + 4 L-glutamate → 10-formyltetrahydrofolate-[Glu](5) + ADP + 3 H2O + H+ + phosphate in the cytosol. Folylpolyglutamate Synthetase (10Fthf) (EC 6.3.2.17), encoded by SMQ_RS12290 and SMQ_RS12290. MetaNetX MNXR81305.
- H2O + 5,10-Methenyltetrahydrofolate ⇌ 10-Formyltetrahydrofolate + H+ in the cytosol. Methenyltetrahydrofolate Cyclohydrolase (EC 3.5.4.9), encoded by SMQ_RS08565 or (SMQ_RS15180 and SMQ_RS15180). Rhea 23703; KEGG R01655; MetaNetX MNXR101748.
- 5-formyltetrahydrofolate(2-) + ATP → ADP + 5,10-Methenyltetrahydrofolate + phosphate in the cytosol. 5-Formethyltetrahydrofolate Cyclo-Ligase (EC 6.3.3.2), encoded by SMQ_RS10250. Rhea 10491; KEGG R02301; MetaNetX MNXR99668.
- 5,10-Methylenetetrahydrofolate + NADP+ ⇌ 5,10-Methenyltetrahydrofolate + NADPH in the cytosol. Methylenetetrahydrofolate Dehydrogenase (NADP) (EC 1.5.1.5), encoded by SMQ_RS15180 and SMQ_RS15180. Rhea 22815; KEGG R01220; MetaNetX MNXR101749.
- 5-Methyltetrahydrofolate + NADP+ ⇌ 2 H+ + 5,10-Methylenetetrahydrofolate + NADPH in the cytosol. methylenetetrahydrofolate reductase NADPH2 (EC 1.5.1.20), no gene assigned. MetaNetX MNXR3645.